Organism: Escherichia coli O6:H1 (strain CFT073 / ATCC 700928 / UPEC)
Category: Metabolite Pathway / Metabolic
Propagated by homology from SMP0641473

## Summary
Phospholipids are membrane components in E. coli. The major phospholipids of E. coli are phosphatidylethanolamine, phosphatidylglycerol, and cardiolipin. All phospholipids contain sn-glycerol-3-phosphate esterified with fatty acids at the sn-1 and sn-2 positions. The reaction starts from a glycerone phosphate (dihydroxyacetone phosphate) produced in glycolysis. The glycerone phosphate is transformed into an sn-glycerol 3-phosphate (glycerol 3 phosphate) by NADPH-driven glycerol-3-phosphate dehydrogenase. sn-Glycerol 3-phosphate is transformed to a 1-acyl-sn-glycerol 3-phosphate (lysophosphatidic acid). This can be achieved by an sn-glycerol-3-phosphate acyltransferase that interacts either with a long-chain acyl-CoA or with an acyl-[acp]. The 1-acyl-sn-glycerol 3-phosphate is transformed into a 1,2-diacyl-sn-glycerol 3-phosphate (phosphatidic acid) through a 1-acylglycerol-3-phosphate O-acyltransferase. This compound is then converted into a CPD-diacylglycerol through a CTP phosphatidate cytididyltransferase. CPD-diacylglycerol can be transformed either into an L-1-phosphatidylserine or an L-1-phosphatidylglycerol-phosphate through a phosphatidylserine synthase or a phosphatidylglycerophosphate synthase, respectively. The L-1-phosphatidylserine transforms into L-1-phosphatidylethanolamine through a phosphatidylserine decarboxylase. On the other hand, L-1-phosphatidylglycerol-phosphate gets transformed into an L-1-phosphatidyl-glycerol through a phosphatidylglycerophosphatase. These 2 products combine to produce a cardiolipin and an ethanolamine. The L-1 phosphatidyl-glycerol can also interact with cardiolipin synthase resulting in a glycerol and a cardiolipin.

## References
PMID 8041620, PMID 9278503, PMID 16738553, PMID 10074094, PMID 6251087, PMID 6997313, PMID 1557036, PMID 2995358, PMID 2002065, PMID 9205837, PMID 3042771, PMID 7610040, PMID 2846511, PMID 8940025, PMID 9097039, PMID 2846510, PMID 8905232

Pathway: Cardiolipin Biosynthesis CL(16:1(9Z)/16:1(9Z)/14:0/19:0cycw7) (SMP0672237)